Pathway: Metabolic pathways - Pigmentibacter sp. JX0631 (part 4 of 5)
KEGG pathway pij01100
Organism: Pigmentibacter sp. JX0631 (Prokaryotes > Bacteria > Bdellovibrionota > Pigmentibacter)
Genes are placed on KEGG's reference pathway by orthology. The organism may not use every step.

Further reactions
- (R)-4'-Phosphopantothenoyl-L-cysteine <=> Pantetheine 4'-phosphate. (R)-4'-Phosphopantothenoyl-L-cysteine <=> Pantetheine 4'-phosphate + CO2 (R03269, EC 4.1.1.36). Catalysed by phosphopantothenoylcysteine decarboxylase / phosphopantothenate---cysteine ligase: QEJ31_09380.
- Acetate <=> Acetyl-CoA. ATP + Acetate + CoA <=> AMP + Diphosphate + Acetyl-CoA (R00235, EC 6.2.1.1). Catalysed by acetyl-CoA synthetase: acs (QEJ31_09805).
- 5,10-Methylenetetrahydrofolate <=> 5-Methyltetrahydrofolate. 5-Methyltetrahydrofolate + NAD+ <=> 5,10-Methylenetetrahydrofolate + NADH + H+ (R07168, EC 1.5.1.54). Catalysed by methionine synthase / methylenetetrahydrofolate reductase (NADH): QEJ31_12640.
- 2-Oxo-3-hydroxy-4-phosphobutanoate <=> O-Phospho-4-hydroxy-L-threonine. O-Phospho-4-hydroxy-L-threonine + 2-Oxoglutarate <=> 2-Oxo-3-hydroxy-4-phosphobutanoate + L-Glutamate (R05085, EC 2.6.1.52). Catalysed by phosphoserine aminotransferase: serC.
- 3-Amino-2-oxopropyl phosphate <=> Pyridoxine phosphate. 3-Amino-2-oxopropyl phosphate + 1-Deoxy-D-xylulose 5-phosphate <=> Pyridoxine phosphate + Orthophosphate + 2 H2O (R05838, EC 2.6.99.2). Catalysed by pyridoxine 5-phosphate synthase: QEJ31_14270.
- D-Glyceraldehyde 3-phosphate <=> 3-Phospho-D-glycerate. D-Glyceraldehyde 3-phosphate + NADP+ + H2O <=> 3-Phospho-D-glycerate + NADPH + H+ (R01058, EC 1.2.1.9). Catalysed by glyceraldehyde-3-phosphate dehydrogenase (NADP+): QEJ31_13540.
- IMP <=> Inosine. IMP + H2O <=> Inosine + Orthophosphate (R01126, EC 3.1.3.5). Catalysed by 5'/3'-nucleotidase: surE.
- AMP <=> Adenosine. AMP + H2O <=> Adenosine + Orthophosphate (R00183, EC 3.1.3.5). Catalysed by 5'/3'-nucleotidase: surE.
- Inosine <=> Hypoxanthine. Inosine + Orthophosphate <=> Hypoxanthine + alpha-D-Ribose 1-phosphate (R01863, EC 2.4.2.1). Catalysed by purine-nucleoside phosphorylase: QEJ31_01385.
- Thiamin monophosphate <=> Thiamine. Thiamin monophosphate + H2O <=> Thiamine + Orthophosphate (R02135, EC 3.1.3.100). Catalysed by ribosome biogenesis GTPase / thiamine phosphate phosphatase: rsgA (QEJ31_13230).
- Orotate + 5-Phospho-alpha-D-ribose 1-diphosphate <=> Orotidine 5'-phosphate. Orotidine 5'-phosphate + Diphosphate <=> Orotate + 5-Phospho-alpha-D-ribose 1-diphosphate (R01870, EC 2.4.2.10). Catalysed by orotate phosphoribosyltransferase: QEJ31_01125.
- Orotidine 5'-phosphate <=> UMP. Orotidine 5'-phosphate <=> UMP + CO2 (R00965, EC 4.1.1.23). Catalysed by orotidine-5'-phosphate decarboxylase: QEJ31_12825.
- L-Threonine <=> 2-Oxobutanoate. L-Threonine <=> 2-Oxobutanoate + Ammonia (R00996, EC 4.3.1.19). Catalysed by threonine dehydratase: QEJ31_13805.
- L-Cystathionine <=> L-Cysteine. L-Cystathionine + H2O <=> L-Cysteine + Ammonia + 2-Oxobutanoate (R01001, EC 4.4.1.1). Catalysed by cystathionine gamma-lyase: QEJ31_06180.
- 7,8-Dihydroneopterin 3'-triphosphate <=> 6-Pyruvoyltetrahydropterin. 7,8-Dihydroneopterin 3'-triphosphate <=> 6-Pyruvoyltetrahydropterin + Triphosphate (R04286, EC 4.2.3.12). Catalysed by 6-pyruvoyltetrahydropterin/6-carboxytetrahydropterin synthase: QEJ31_01190.
- Chorismate <=> Anthranilate. Chorismate + Ammonia <=> Anthranilate + Pyruvate + H2O (R00985, EC 4.1.3.27). Catalysed by anthranilate synthase component II: QEJ31_09310.
- Chorismate <=> Anthranilate. Chorismate + L-Glutamine <=> Anthranilate + Pyruvate + L-Glutamate (R00986, EC 4.1.3.27). Catalysed by anthranilate synthase component II: QEJ31_09310.
- Anthranilate <=> N-(5-Phospho-D-ribosyl)anthranilate. N-(5-Phospho-D-ribosyl)anthranilate + Diphosphate <=> Anthranilate + 5-Phospho-alpha-D-ribose 1-diphosphate (R01073, EC 2.4.2.18). Catalysed by anthranilate phosphoribosyltransferase: trpD (QEJ31_03070).
- Indoleglycerol phosphate <=> L-Tryptophan. L-Serine + Indoleglycerol phosphate <=> L-Tryptophan + D-Glyceraldehyde 3-phosphate + H2O (R02722, EC 4.2.1.20). Catalysed by tryptophan synthase alpha chain: trpA; tryptophan synthase beta chain: trpB.
- (2R)-3-Sulfolactate <=> 3-Sulfopyruvate. (2R)-3-Sulfolactate + NAD+ <=> 3-Sulfopyruvate + NADH + H+ (R07136, EC 1.1.1.37). Catalysed by malate dehydrogenase: QEJ31_12570.
- 3-Oxopropanoate <=> Acetyl-CoA. 3-Oxopropanoate + CoA + NAD+ <=> Acetyl-CoA + CO2 + NADH + H+ (R00705, EC 1.2.1.18, 1.2.1.27). Catalysed by malonate-semialdehyde dehydrogenase (acetylating) / methylmalonate-semialdehyde dehydrogenase: QEJ31_00645.
- 3-Oxopropanoate <=> Acetyl-CoA. 3-Oxopropanoate + CoA + NADP+ <=> Acetyl-CoA + CO2 + NADPH + H+ (R00706, EC 1.2.1.18). Catalysed by malonate-semialdehyde dehydrogenase (acetylating) / methylmalonate-semialdehyde dehydrogenase: QEJ31_00645.
- Dephospho-CoA <=> CoA. ATP + Dephospho-CoA <=> ADP + CoA (R00130, EC 2.7.1.24). Catalysed by dephospho-CoA kinase: coaE (QEJ31_07690).
- L-Xylulose 5-phosphate <=> L-Ribulose 5-phosphate. L-Ribulose 5-phosphate <=> L-Xylulose 5-phosphate (R03244, EC 5.1.3.22). Catalysed by L-ribulose-5-phosphate 3-epimerase: QEJ31_04445.
- 1-Dephospho-KDO2-lipid A <=> 1-PEtN-KDO2-lipid A. Phosphatidylethanolamine + 1-Dephospho-KDO2-lipid A <=> Diacylglycerol + 1-PEtN-KDO2-lipid A (R12202, EC 2.7.8.43). Catalysed by lipid A ethanolaminephosphotransferase: QEJ31_06675.
- N-Succinyl-L-glutamate <=> L-Glutamate. N-Succinyl-L-glutamate + H2O <=> L-Glutamate + Succinate (R00411, EC 3.5.1.96). Catalysed by succinylglutamate desuccinylase: QEJ31_14020.
- L-Serine <=> Pyruvate. L-Serine <=> Pyruvate + Ammonia (R00220, EC 4.3.1.19). Catalysed by threonine dehydratase: QEJ31_13805.
- S-Adenosyl-L-homocysteine <=> L-Homocysteine. S-Adenosyl-L-homocysteine + H2O <=> Adenosine + L-Homocysteine (R00192, EC 3.13.2.1). Catalysed by adenosylhomocysteinase: ahcY (QEJ31_06325).
- 1D-myo-Inositol 3-phosphate <=> myo-Inositol. 1D-myo-Inositol 3-phosphate + H2O <=> myo-Inositol + Orthophosphate (R01187, EC 3.1.3.25). Catalysed by myo-inositol-1(or 4)-monophosphatase: QEJ31_02445.
- L-Arginine <=> Agmatine. L-Arginine <=> Agmatine + CO2 (R00566, EC 4.1.1.19). Catalysed by arginine decarboxylase: speA (QEJ31_13185).
- UDP-alpha-D-galactose <=> UDP-glucose. UDP-glucose <=> UDP-alpha-D-galactose (R00291, EC 5.1.3.2). Catalysed by UDP-glucose 4-epimerase: QEJ31_01915, galE (QEJ31_06345).
- sn-Glycerol 3-phosphate <=> 1-Acyl-sn-glycerol 3-phosphate. sn-Glycerol 3-phosphate + Acyl-CoA <=> 1-Acyl-sn-glycerol 3-phosphate + CoA (R00851, EC 2.3.1.15). Catalysed by glycerol-3-phosphate O-acyltransferase: QEJ31_11445.
- 1-Acyl-sn-glycerol 3-phosphate <=> Phosphatidate. Phosphatidate + CoA <=> 1-Acyl-sn-glycerol 3-phosphate + Acyl-CoA (R02241, EC 2.3.1.51). Catalysed by 1-acyl-sn-glycerol-3-phosphate acyltransferase: QEJ31_09375, QEJ31_14025.
- 3-(Methylthio)propanoyl-CoA <=> 3-(Methylthio)acryloyl-CoA. 3-(Methylthio)propanoyl-CoA + Acceptor <=> 3-(Methylthio)acryloyl-CoA + Reduced acceptor (R11130, EC 1.3.99.41). Catalysed by 3-(methylsulfanyl)propanoyl-CoA dehydrogenase: QEJ31_01020.
- N-Acetylmuramate <=> N-Acetylmuramic acid alpha-1-phosphate. N-Acetylmuramate + ATP <=> N-Acetylmuramic acid alpha-1-phosphate + ADP (R11024, EC 2.7.1.221). Catalysed by N-acetylmuramate 1-kinase: QEJ31_07600.
- alpha-D-Glucose 6-phosphate <=> D-Glucose 1-phosphate. D-Glucose 1-phosphate <=> alpha-D-Glucose 6-phosphate (R00959, EC 5.4.2.2). Catalysed by phosphoglucomutase: QEJ31_11195.
- L-Arogenate <=> L-Phenylalanine. L-Arogenate <=> L-Phenylalanine + H2O + CO2 (R00691, EC 4.2.1.51). Catalysed by prephenate dehydratase: QEJ31_02175.
- L-Glutamate 5-semialdehyde <=> L-Glutamate. L-Glutamate 5-semialdehyde + NADP+ + H2O <=> L-Glutamate + NADPH + H+ (R13148, EC 1.2.1.88). Catalysed by 1-pyrroline-5-carboxylate dehydrogenase: QEJ31_06035.
- O-Acetyl-L-serine + Hydrogen sulfide <=> L-Cysteine. O-Acetyl-L-serine + Hydrogen sulfide <=> L-Cysteine + Acetate (R00897, EC 2.5.1.47). Catalysed by cysteine synthase: QEJ31_04295, QEJ31_04880, QEJ31_13400.
- gamma-L-Glutamyl-L-cysteine <=> Glutathione. ATP + gamma-L-Glutamyl-L-cysteine + Glycine <=> ADP + Orthophosphate + Glutathione (R00497, EC 6.3.2.3). Catalysed by glutathione synthase: QEJ31_05610.
- UDP-glucuronate <=> UDP-D-galacturonate (R01385, EC 5.1.3.6). Catalysed by UDP-glucuronate 4-epimerase: QEJ31_04480.
- Hexadecanoic acid <=> Palmitoyl-CoA. ATP + Hexadecanoic acid + CoA <=> AMP + Palmitoyl-CoA + Diphosphate (R01280, EC 6.2.1.3). Catalysed by long-chain-fatty-acid---CoA ligase: QEJ31_02905.
- Ubiquinone + NADH + H+ => Ubiquinol + NAD+. Ubiquinone + NADH + H+ + 4 H+ <=> Ubiquinol + NAD+ + 4 H+ (R11945, EC 7.1.1.2). Catalysed by NADH-quinone oxidoreductase subunit A: ndhC (QEJ31_06230); NADH-quinone oxidoreductase subunit B: nuoB (QEJ31_01455); NADH-quinone oxidoreductase subunit E: QEJ31_02940; NADH-quinone oxidoreductase subunit F: nuoF (QEJ31_02935); NADH-quinone oxidoreductase subunit G: QEJ31_02930; NADH-quinone oxidoreductase subunit H: QEJ31_06225; NADH-quinone oxidoreductase subunit I: QEJ31_02925; NADH-quinone oxidoreductase subunit J: QEJ31_06220; NADH-quinone oxidoreductase subunit K: nuoK (QEJ31_06215); NADH-quinone oxidoreductase subunit L: nuoL (QEJ31_06210); NADH-quinone oxidoreductase subunit M: QEJ31_06205; NADH-quinone oxidoreductase subunit N: QEJ31_06200; NADH-quinone oxidoreductase subunit C/D: nuoD (QEJ31_02945).
- D-Ribose 5-phosphate <=> 5-Phospho-alpha-D-ribose 1-diphosphate. ATP + D-Ribose 5-phosphate <=> AMP + 5-Phospho-alpha-D-ribose 1-diphosphate (R01049, EC 2.7.6.1). Catalysed by ribose-phosphate pyrophosphokinase: QEJ31_00345.
- 2-Oxoadipate <=> Glutaryl-CoA. 2-Oxoadipate + CoA + NAD+ <=> Glutaryl-CoA + CO2 + NADH + H+ (R01933, EC 1.2.1.-). Catalysed by dihydrolipoyl dehydrogenase: lpdA.
- Malonyl-[acyl-carrier protein] + Hexadecanoyl-[acp] <=> 3-Oxostearoyl-[acp]. Hexadecanoyl-[acp] + Malonyl-[acyl-carrier protein] <=> 3-Oxostearoyl-[acp] + Acyl-carrier protein + CO2 (R07762, EC 2.3.1.179). Catalysed by 3-oxoacyl-[acyl-carrier-protein] synthase II: fabF.
- 3-Oxostearoyl-[acp] <=> (3R)-3-Hydroxyoctadecanoyl-[acyl-carrier protein]. 3-Oxostearoyl-[acp] + NADPH + H+ <=> (3R)-3-Hydroxyoctadecanoyl-[acyl-carrier protein] + NADP+ (R07763, EC 1.1.1.100). Catalysed by 3-oxoacyl-[acyl-carrier protein] reductase: QEJ31_04435, QEJ31_05940, fabG.
- (3R)-3-Hydroxyoctadecanoyl-[acyl-carrier protein] <=> (2E)-Octadecenoyl-[acp]. (3R)-3-Hydroxyoctadecanoyl-[acyl-carrier protein] <=> (2E)-Octadecenoyl-[acp] + H2O (R07764, EC 2.3.1.-, 4.2.1.-). Catalysed by 3-hydroxyacyl-[acyl-carrier-protein] dehydratase: fabZ.
- (2E)-Octadecenoyl-[acp] <=> Octadecanoyl-[acyl-carrier protein]. (2E)-Octadecenoyl-[acp] + NADH + H+ <=> Octadecanoyl-[acyl-carrier protein] + NAD+ (R07765, EC 1.3.1.9). Catalysed by enoyl-[acyl-carrier protein] reductase I: QEJ31_13500; enoyl-[acyl-carrier protein] reductase II: QEJ31_09665.
- CoA <=> Acyl-carrier protein. CoA + Apo-[acyl-carrier protein] <=> Adenosine 3',5'-bisphosphate + Acyl-carrier protein (R01625, EC 2.7.8.7). Catalysed by holo-[acyl-carrier protein] synthase: acpS (QEJ31_15085).
- Pantetheine 4'-phosphate <=> Dephospho-CoA. Dephospho-CoA + H2O <=> Pantetheine 4'-phosphate + AMP (R03036, EC 3.6.1.9). Catalysed by nucleoside triphosphate diphosphatase: QEJ31_11900.
- Acetoacetyl-CoA <=> Acetoacetate. ATP + Acetoacetate + CoA <=> AMP + Diphosphate + Acetoacetyl-CoA (R01357, EC 6.2.1.16). Catalysed by acetoacetyl-CoA synthetase: QEJ31_15335.
- Acetoacetyl-CoA <=> (S)-3-Hydroxybutanoyl-CoA. (S)-3-Hydroxybutanoyl-CoA + NADP+ <=> Acetoacetyl-CoA + NADPH + H+ (R01976, EC 1.1.1.157). Catalysed by 3-hydroxybutyryl-CoA dehydrogenase: QEJ31_05035.
- (S)-3-Hydroxybutanoyl-CoA <=> (R)-3-Hydroxybutanoyl-CoA (R03276, EC 5.1.2.3). Catalysed by 3-hydroxyacyl-CoA dehydrogenase / enoyl-CoA hydratase / 3-hydroxybutyryl-CoA epimerase: QEJ31_11150.
- Propanoyl-CoA <=> 2-Methylacetoacetyl-CoA. Propanoyl-CoA + Acetyl-CoA <=> CoA + 2-Methylacetoacetyl-CoA (R00927, EC 2.3.1.16). Catalysed by acetyl-CoA acyltransferase: QEJ31_10005.
- Propanoyl-CoA <=> Enzyme N6-(S-propyldihydrolipoyl)lysine. Propanoyl-CoA + Enzyme N6-(dihydrolipoyl)lysine <=> CoA + Enzyme N6-(S-propyldihydrolipoyl)lysine (R10998, EC 2.3.1.168). Catalysed by 2-oxoisovalerate dehydrogenase E2 component (dihydrolipoyl transacylase): QEJ31_13665.
- 2,5-Dichloro-4-oxohex-2-enedioate <=> 2,5-Dichloro-carboxymethylenebut-2-en-4-olide. 2,5-Dichloro-carboxymethylenebut-2-en-4-olide + H2O <=> 2,5-Dichloro-4-oxohex-2-enedioate (R06835, EC 3.1.1.45). Catalysed by carboxymethylenebutenolidase: QEJ31_00150.
- Fumarate <=> L-Aspartate. L-Aspartate <=> Fumarate + Ammonia (R00490, EC 4.3.1.1). Catalysed by aspartate ammonia-lyase: aspA (QEJ31_00495).
- L-Glutamate <=> L-Glutamine. L-Glutamine + H2O <=> L-Glutamate + Ammonia (R00256, EC 3.5.1.2, 6.3.5.5). Catalysed by carbamoyl-phosphate synthase large subunit: carB; carbamoyl-phosphate synthase small subunit: carA; phosphoribosylformylglycinamidine synthase subunit PurQ / glutaminase: QEJ31_12850.
- L-Glutamate <=> D-Glutamate (R00260, EC 5.1.1.3). Catalysed by glutamate racemase: murI (QEJ31_02010).
- L-Glutamate <=> (S)-1-Pyrroline-5-carboxylate. (S)-1-Pyrroline-5-carboxylate + NAD+ + 2 H2O <=> L-Glutamate + NADH + H+ (R00707, EC 1.2.1.88). Catalysed by 1-pyrroline-5-carboxylate dehydrogenase: QEJ31_06035.
- 2-Oxoglutarate <=> L-Glutamate. L-Glutamate + NAD+ + H2O <=> 2-Oxoglutarate + Ammonia + NADH + H+ (R00243, EC 1.4.1.2). Catalysed by glutamate dehydrogenase: QEJ31_10185.
- (4R)-4-Hydroxy-2-oxoglutarate <=> L-erythro-4-Hydroxyglutamate. L-erythro-4-Hydroxyglutamate + 2-Oxoglutarate <=> (4R)-4-Hydroxy-2-oxoglutarate + L-Glutamate (R05052, EC 2.6.1.1). Catalysed by aspartate aminotransferase: QEJ31_03315; aspartate aminotransferase: QEJ31_01555.
- L-erythro-4-Hydroxyglutamate <=> L-1-Pyrroline-3-hydroxy-5-carboxylate. L-1-Pyrroline-3-hydroxy-5-carboxylate + NAD+ + 2 H2O <=> L-erythro-4-Hydroxyglutamate + NADH + H+ (R04444, EC 1.2.1.88). Catalysed by 1-pyrroline-5-carboxylate dehydrogenase: QEJ31_06035.
- L-erythro-4-Hydroxyglutamate <=> L-1-Pyrroline-3-hydroxy-5-carboxylate. L-1-Pyrroline-3-hydroxy-5-carboxylate + NADP+ + 2 H2O <=> L-erythro-4-Hydroxyglutamate + NADPH + H+ (R04445, EC 1.2.1.88). Catalysed by 1-pyrroline-5-carboxylate dehydrogenase: QEJ31_06035.
- L-erythro-4-Hydroxyglutamate <=> L-4-Hydroxyglutamate semialdehyde. L-erythro-4-Hydroxyglutamate + NADH + H+ <=> L-4-Hydroxyglutamate semialdehyde + NAD+ + H2O (R05051, EC 1.2.1.88). Catalysed by 1-pyrroline-5-carboxylate dehydrogenase: QEJ31_06035.
- Pyridoxine <=> Pyridoxine phosphate. ATP + Pyridoxine <=> ADP + Pyridoxine phosphate (R01909, EC 2.7.1.35). Catalysed by pyridoxine kinase: pdxY (QEJ31_05590).
- Glycine <=> L-2-Amino-3-oxobutanoic acid. Acetyl-CoA + Glycine <=> CoA + L-2-Amino-3-oxobutanoic acid (R00371, EC 2.3.1.29). Catalysed by glycine C-acetyltransferase: QEJ31_03195.
- Glycine <=> L-Threonine. L-Threonine <=> Glycine + Acetaldehyde (R00751, EC 4.1.2.48). Catalysed by threonine aldolase: QEJ31_10480.
- Acetate <=> Acetyl adenylate. ATP + Acetate <=> Diphosphate + Acetyl adenylate (R00316, EC 6.2.1.1). Catalysed by acetyl-CoA synthetase: acs.
- Acetyl adenylate <=> Acetyl-CoA. Acetyl adenylate + CoA <=> AMP + Acetyl-CoA (R00236, EC 6.2.1.1). Catalysed by acetyl-CoA synthetase: acs.
- Acetaldehyde <=> Acetate. Acetaldehyde + NADP+ + H2O <=> Acetate + NADPH + H+ (R00711, EC 1.2.1.-). Catalysed by aldehyde dehydrogenase: QEJ31_08795.
- Pyruvate <=> Acetyl-CoA. Pyruvate + CoA + NAD+ <=> Acetyl-CoA + CO2 + NADH + H+ (R00209, EC 1.2.1.104). Catalysed by pyruvate dehydrogenase E1 component subunit alpha: pdhA (QEJ31_12325); pyruvate dehydrogenase E1 component subunit beta: QEJ31_12330; dihydrolipoyl dehydrogenase: lpdA; pyruvate dehydrogenase E2 component (dihydrolipoyllysine-residue acetyltransferase): QEJ31_12335.
- Pyruvate <=> (R)-Lactate. (R)-Lactate + Acceptor <=> Pyruvate + Reduced acceptor (R00297, EC 1.1.99.6). Catalysed by D-lactate dehydrogenase: QEJ31_04080.
- Pyruvate <=> (R)-Lactate. (R)-Lactate + NAD+ <=> Pyruvate + NADH + H+ (R00704, EC 1.1.1.28). Catalysed by D-lactate dehydrogenase: QEJ31_13305.
- Pyruvate <=> L-Cysteine. L-Cysteine + H2O <=> Hydrogen sulfide + Pyruvate + Ammonia (R00782, EC 4.4.1.1, 4.4.1.13). Catalysed by cystathionine gamma-lyase: QEJ31_06180; cysteine-S-conjugate beta-lyase: QEJ31_08310.
- L-Cystine <=> Thiocysteine. L-Cystine + H2O <=> Pyruvate + Ammonia + Thiocysteine (R02408, EC 4.4.1.1, 4.4.1.13). Catalysed by cystathionine gamma-lyase: QEJ31_06180; cysteine-S-conjugate beta-lyase: QEJ31_08310.
- L-Cysteate <=> 3-Sulfopyruvate. L-Cysteate + 2-Oxoglutarate <=> 3-Sulfopyruvate + L-Glutamate (R02433, EC 2.6.1.1). Catalysed by aspartate aminotransferase: QEJ31_03315; aspartate aminotransferase: QEJ31_01555.
- D-Alanine <=> D-Alanyl-D-alanine. ATP + 2 D-Alanine <=> ADP + Orthophosphate + D-Alanyl-D-alanine (R01150, EC 6.3.2.4). Catalysed by D-alanine-D-alanine ligase: QEJ31_13525, QEJ31_15160.
- 3-Sulfinylpyruvate <=> 3-Sulfino-L-alanine. 3-Sulfino-L-alanine + 2-Oxoglutarate <=> 3-Sulfinylpyruvate + L-Glutamate (R02619, EC 2.6.1.1). Catalysed by aspartate aminotransferase: QEJ31_03315; aspartate aminotransferase: QEJ31_01555.
- L-Cysteine + [Enzyme]-cysteine <=> [Enzyme]-S-sulfanylcysteine. [Enzyme]-cysteine + L-Cysteine <=> [Enzyme]-S-sulfanylcysteine + L-Alanine (R07460, EC 2.8.1.7). Catalysed by cysteine desulfurase: QEJ31_12450, QEJ31_14045.
- Mercaptopyruvate <=> L-Cysteine. L-Cysteine + 2-Oxoglutarate <=> Mercaptopyruvate + Glutamate (R00896, EC 2.6.1.1). Catalysed by aspartate aminotransferase: QEJ31_03315; aspartate aminotransferase: QEJ31_01555.
- Methylglyoxal <=> Hydroxyacetone. Methylglyoxal + NADPH + H+ <=> Hydroxyacetone + NADP+ (R02528, EC 1.1.1.-). Catalysed by NADP-dependent alcohol dehydrogenase: QEJ31_06710.
- Phosphoenolpyruvate <=> Pyruvate. Nucleoside triphosphate + Pyruvate <=> NDP + Phosphoenolpyruvate (R02320, EC 2.7.1.40). Catalysed by pyruvate kinase: pyk, QEJ31_12530.
- Oxaloacetate <=> L-Aspartate. L-Aspartate + H2O + Oxygen <=> Oxaloacetate + Ammonia + Hydrogen peroxide (R00357, EC 1.4.3.16). Catalysed by L-aspartate oxidase: nadB.
- L-Threonine <=> L-Threonine O-3-phosphate. L-Threonine + ATP <=> L-Threonine O-3-phosphate + ADP (R06531, EC 2.7.1.177). Catalysed by L-threonine kinase: QEJ31_04890.
- Glyoxylate <=> Glycolate. Glycolate + NAD+ <=> Glyoxylate + NADH + H+ (R00717, EC 1.1.1.26). Catalysed by glyoxylate reductase: QEJ31_10810.
- 2-Oxoglutarate <=> Succinyl-CoA. 2-Oxoglutarate + CoA + NAD+ <=> Succinyl-CoA + CO2 + NADH + H+ (R08549, EC 1.2.1.105). Catalysed by 2-oxoglutarate dehydrogenase E1 component: QEJ31_14005; dihydrolipoyl dehydrogenase: lpdA.
- D-Glutamate <=> D-Glutamine. D-Glutamine + H2O <=> D-Glutamate + Ammonia (R01579, EC 3.5.1.2). Catalysed by phosphoribosylformylglycinamidine synthase subunit PurQ / glutaminase: QEJ31_12850.
- trans,trans-Farnesyl diphosphate <=> Squalene. 2 trans,trans-Farnesyl diphosphate + NADPH + H+ <=> Squalene + 2 Diphosphate + NADP+ (R06223, EC 2.5.1.21). Catalysed by farnesyl-diphosphate farnesyltransferase: QEJ31_10200.
- 2-Methylpropanoyl-CoA <=> 2-Methylprop-2-enoyl-CoA. 2-Methylpropanoyl-CoA + Acceptor <=> 2-Methylprop-2-enoyl-CoA + Reduced acceptor (R02661, EC 1.3.8.7). Catalysed by acyl-CoA dehydrogenase: QEJ31_07845.
- 2-Methylprop-2-enoyl-CoA <=> (S)-3-Hydroxyisobutyryl-CoA. 2-Methylprop-2-enoyl-CoA + H2O <=> (S)-3-Hydroxyisobutyryl-CoA (R04224, EC 4.2.1.17). Catalysed by 3-hydroxyacyl-CoA dehydrogenase / enoyl-CoA hydratase / 3-hydroxybutyryl-CoA epimerase: QEJ31_11150.
- (S)-Methylmalonate semialdehyde <=> Propanoyl-CoA. (S)-Methylmalonate semialdehyde + CoA + NAD+ <=> Propanoyl-CoA + CO2 + NADH + H+ (R00935, EC 1.2.1.27). Catalysed by malonate-semialdehyde dehydrogenase (acetylating) / methylmalonate-semialdehyde dehydrogenase: QEJ31_00645.
- 2-Methylpropanoyl-CoA <=> [Dihydrolipoyllysine-residue (2-methylpropanoyl)transferase] S-(2-methylpropanoyl)dihydrolipoyllysine. 2-Methylpropanoyl-CoA + Enzyme N6-(dihydrolipoyl)lysine <=> CoA + [Dihydrolipoyllysine-residue (2-methylpropanoyl)transferase] S-(2-methylpropanoyl)dihydrolipoyllysine (R02662, EC 2.3.1.168). Catalysed by 2-oxoisovalerate dehydrogenase E2 component (dihydrolipoyl transacylase): QEJ31_13665.
- Phenylpyruvate <=> 2-Hydroxyphenylacetate. Phenylpyruvate + Oxygen <=> 2-Hydroxyphenylacetate + CO2 (R01372, EC 1.13.11.27). Catalysed by 4-hydroxyphenylpyruvate dioxygenase: QEJ31_07175.
- L-Phenylalanine <=> 2-Phenylacetamide. L-Phenylalanine + Oxygen <=> 2-Phenylacetamide + CO2 (R00698, EC 1.11.1.21). Catalysed by catalase-peroxidase: katG (QEJ31_14510).
- L-Phenylalanine <=> L-Tyrosine. Tetrahydrobiopterin + L-Phenylalanine + Oxygen <=> Dihydrobiopterin + L-Tyrosine + H2O (R01795, EC 1.14.16.1). Catalysed by phenylalanine-4-hydroxylase: QEJ31_13160.
- 4-Coumaryl alcohol <=> p-Hydroxyphenyl lignin (R04007, EC 1.11.1.21). Catalysed by catalase-peroxidase: katG.
- Coniferyl alcohol <=> Guaiacyl lignin (R02596, EC 1.11.1.21). Catalysed by catalase-peroxidase: katG.
- Sinapyl alcohol <=> Syringyl lignin (R03919, EC 1.11.1.21). Catalysed by catalase-peroxidase: katG.
- Itaconate <=> Itaconyl-CoA. ATP + Itaconate + CoA <=> ADP + Orthophosphate + Itaconyl-CoA (R02404, EC 6.2.1.5). Catalysed by succinyl-CoA synthetase alpha subunit: sucD; succinyl-CoA synthetase beta subunit: sucC.
- Glycerone phosphate <=> Methylglyoxal. Glycerone phosphate <=> Methylglyoxal + Orthophosphate (R01016, EC 4.2.3.3). Catalysed by methylglyoxal synthase: QEJ31_07450.
- D-Fructose 6-phosphate <=> D-Fructose 1,6-bisphosphate. Diphosphate + D-Fructose 6-phosphate <=> Orthophosphate + D-Fructose 1,6-bisphosphate (R00764, EC 2.7.1.90). Catalysed by ATP-dependent phosphofructokinase / diphosphate-dependent phosphofructokinase: QEJ31_01225.
- GTP <=> GMP. GTP + H2O <=> GMP + Diphosphate (R00426, EC 3.6.1.9). Catalysed by nucleoside triphosphate diphosphatase: QEJ31_11900.
- GTP <=> Guanosine 3'-diphosphate 5'-triphosphate. ATP + GTP <=> AMP + Guanosine 3'-diphosphate 5'-triphosphate (R00429, EC 2.7.6.5). Catalysed by GTP diphosphokinase / guanosine-3',5'-bis(diphosphate) 3'-diphosphatase: QEJ31_11925.
- Guanosine 3'-diphosphate 5'-triphosphate <=> Guanosine 3',5'-bis(diphosphate). Guanosine 3'-diphosphate 5'-triphosphate + H2O <=> Guanosine 3',5'-bis(diphosphate) + Orthophosphate (R03409, EC 3.6.1.11, 3.6.1.40). Catalysed by exopolyphosphatase / guanosine-5'-triphosphate,3'-diphosphate pyrophosphatase: QEJ31_08000.
- Guanosine 3',5'-bis(diphosphate) <=> GDP. Guanosine 3',5'-bis(diphosphate) + H2O <=> GDP + Diphosphate (R00336, EC 3.1.7.2). Catalysed by GTP diphosphokinase / guanosine-3',5'-bis(diphosphate) 3'-diphosphatase: QEJ31_11925.
- GDP <=> GTP. GTP + Pyruvate <=> GDP + Phosphoenolpyruvate (R00430, EC 2.7.1.40). Catalysed by pyruvate kinase: pyk, QEJ31_12530.
- GTP <=> 3',5'-Cyclic GMP. GTP <=> 3',5'-Cyclic GMP + Diphosphate (R00434, EC 4.6.1.1). Catalysed by adenylate cyclase: QEJ31_04270.
- Guanine <=> GMP. GMP + Diphosphate <=> Guanine + 5-Phospho-alpha-D-ribose 1-diphosphate (R01229, EC 2.4.2.8). Catalysed by hypoxanthine phosphoribosyltransferase: hpt (QEJ31_01390).
- Xanthine <=> Xanthosine 5'-phosphate. Xanthosine 5'-phosphate + Diphosphate <=> Xanthine + 5-Phospho-alpha-D-ribose 1-diphosphate (R02142, EC 2.4.2.8). Catalysed by hypoxanthine phosphoribosyltransferase: hpt.
- Xanthosine 5'-phosphate <=> Xanthosine. Xanthosine 5'-phosphate + H2O <=> Xanthosine + Orthophosphate (R02719, EC 3.1.3.5). Catalysed by 5'/3'-nucleotidase: surE.
- Xanthosine <=> Xanthine. Xanthosine + Orthophosphate <=> Xanthine + alpha-D-Ribose 1-phosphate (R02297, EC 2.4.2.1). Catalysed by purine-nucleoside phosphorylase: QEJ31_01385.
- dGTP <=> dGMP. dGTP + H2O <=> dGMP + Diphosphate (R01855, EC 3.6.1.-). Catalysed by XTP/dITP diphosphohydrolase: QEJ31_07280.
- Deoxyguanosine <=> dGMP. dGMP + H2O <=> Deoxyguanosine + Orthophosphate (R01968, EC 3.1.3.5). Catalysed by 5'/3'-nucleotidase: surE.
- Deoxyguanosine <=> Guanine. Deoxyguanosine + Orthophosphate <=> Guanine + 2-Deoxy-D-ribose 1-phosphate (R01969, EC 2.4.2.1). Catalysed by purine-nucleoside phosphorylase: QEJ31_01385.
- Tetrahydrofolate <=> 10-Formyltetrahydrofolate. L-Methionyl-tRNA + 10-Formyltetrahydrofolate <=> Tetrahydrofolate + N-Formylmethionyl-tRNA (R03940, EC 2.1.2.9). Catalysed by methionyl-tRNA formyltransferase: fmt (QEJ31_09720).
- Tetrahydrofolate <=> 5,10-Methenyltetrahydrofolate. 5'-Phosphoribosylglycinamide + 5,10-Methenyltetrahydrofolate + H2O <=> 5'-Phosphoribosyl-N-formylglycinamide + Tetrahydrofolate (R04326, EC 2.1.2.2). Catalysed by phosphoribosylglycinamide formyltransferase 1: QEJ31_12815.
- P1,P4-Bis(5'-adenosyl)tetraphosphate <=> ADP. P1,P4-Bis(5'-adenosyl)tetraphosphate + H2O <=> 2 ADP (R00125, EC 3.6.1.41). Catalysed by bis(5'-nucleosyl)-tetraphosphatase (symmetrical): QEJ31_14300.
- AMP <=> Adenine. AMP + H2O <=> Adenine + D-Ribose 5-phosphate (R00182, EC 3.2.2.4). Catalysed by AMP nucleosidase: QEJ31_09320.
- Adenosine <=> Adenine. Adenosine + Orthophosphate <=> Adenine + alpha-D-Ribose 1-phosphate (R01561, EC 2.4.2.1). Catalysed by purine-nucleoside phosphorylase: QEJ31_01385.
- AMP <=> Adenine. AMP + Diphosphate <=> Adenine + 5-Phospho-alpha-D-ribose 1-diphosphate (R00190, EC 2.4.2.7). Catalysed by adenine phosphoribosyltransferase: QEJ31_14155.
- ATP <=> AMP. ATP + H2O <=> AMP + Diphosphate (R00087, EC 3.6.1.9). Catalysed by nucleoside triphosphate diphosphatase: QEJ31_11900.
- ATP <=> 3',5'-Cyclic AMP. ATP <=> 3',5'-Cyclic AMP + Diphosphate (R00089, EC 4.6.1.1). Catalysed by adenylate cyclase: QEJ31_04270.
- 3',5'-Cyclic AMP <=> AMP. 3',5'-Cyclic AMP + H2O <=> AMP (R00191, EC 3.1.4.53). Catalysed by 3',5'-cyclic-AMP phosphodiesterase: QEJ31_04110.
- dATP <=> dADP. dATP + Pyruvate <=> dADP + Phosphoenolpyruvate (R01138, EC 2.7.1.40). Catalysed by pyruvate kinase: pyk, QEJ31_12530.
- dADP <=> dAMP. ATP + dAMP <=> ADP + dADP (R01547, EC 2.7.4.3). Catalysed by adenylate kinase: QEJ31_02355, QEJ31_03945.
- dAMP <=> Deoxyadenosine. dAMP + H2O <=> Deoxyadenosine + Orthophosphate (R02088, EC 3.1.3.5). Catalysed by 5'/3'-nucleotidase: surE.
- Deoxyadenosine <=> Adenine. Deoxyadenosine + Orthophosphate <=> Adenine + 2-Deoxy-D-ribose 1-phosphate (R02557, EC 2.4.2.1). Catalysed by purine-nucleoside phosphorylase: QEJ31_01385.
- L-Methionine <=> L-Methionine S-oxide. L-Methionine + Thioredoxin disulfide + H2O <=> L-Methionine S-oxide + Thioredoxin (R02025, EC 1.8.4.14). Catalysed by L-methionine (R)-S-oxide reductase: QEJ31_13440.
- Cob(I)yrinate a,c diamide <=> Adenosyl cobyrinate a,c diamide. Cob(I)yrinate a,c diamide + ATP <=> Adenosyl cobyrinate a,c diamide + Triphosphate (R05220, EC 2.5.1.17). Catalysed by cob(I)alamin adenosyltransferase: QEJ31_07390.
- 1-(5'-Phosphoribosyl)-5-amino-4-imidazolecarboxamide <=> 5-Amino-4-imidazolecarboxyamide. 1-(5'-Phosphoribosyl)-5-amino-4-imidazolecarboxamide + Diphosphate <=> 5-Amino-4-imidazolecarboxyamide + 5-Phospho-alpha-D-ribose 1-diphosphate (R04378, EC 2.4.2.7). Catalysed by adenine phosphoribosyltransferase: QEJ31_14155.
- Hypoxanthine <=> Adenine. Adenine + H2O <=> Hypoxanthine + Ammonia (R01244, EC 3.5.4.2). Catalysed by adenine deaminase: QEJ31_11655.
- Hypoxanthine <=> Deoxyinosine. Deoxyinosine + Orthophosphate <=> Hypoxanthine + 2-Deoxy-D-ribose 1-phosphate (R02748, EC 2.4.2.1). Catalysed by purine-nucleoside phosphorylase: QEJ31_01385.
- IMP <=> Hypoxanthine. IMP + Diphosphate <=> Hypoxanthine + 5-Phospho-alpha-D-ribose 1-diphosphate (R01132, EC 2.4.2.8). Catalysed by hypoxanthine phosphoribosyltransferase: hpt.
- Dimethylallyl diphosphate <=> tRNA containing 6-isopentenyladenosine. Dimethylallyl diphosphate + tRNA adenine <=> Diphosphate + tRNA containing 6-isopentenyladenosine (R01122, EC 2.5.1.75). Catalysed by tRNA dimethylallyltransferase: miaA (QEJ31_13875).
- 3-Methyl-2-oxobutanoic acid <=> L-Valine. L-Valine + H2O + NAD+ <=> 3-Methyl-2-oxobutanoic acid + Ammonia + NADH + H+ (R01434, EC 1.4.1.9). Catalysed by leucine dehydrogenase: QEJ31_13590.
- (S)-3-Methyl-2-oxopentanoic acid <=> L-Isoleucine. L-Isoleucine + NAD+ + H2O <=> (S)-3-Methyl-2-oxopentanoic acid + Ammonia + NADH + H+ (R02196, EC 1.4.1.9). Catalysed by leucine dehydrogenase: QEJ31_13590.
- (S)-2-Methylbutanoyl-CoA <=> [Dihydrolipoyllysine-residue (2-methylpropanoyl)transferase] S-(2-methylbutanoyl)dihydrolipoyllysine. (S)-2-Methylbutanoyl-CoA + Enzyme N6-(dihydrolipoyl)lysine <=> CoA + [Dihydrolipoyllysine-residue (2-methylpropanoyl)transferase] S-(2-methylbutanoyl)dihydrolipoyllysine (R03174, EC 2.3.1.168). Catalysed by 2-oxoisovalerate dehydrogenase E2 component (dihydrolipoyl transacylase): QEJ31_13665.
- D-Fructose <=> D-Fructose 6-phosphate. ATP + D-Fructose <=> ADP + D-Fructose 6-phosphate (R00760, EC 2.7.1.4). Catalysed by fructokinase: QEJ31_01110.
- D-Fructose 1-phosphate <=> Glycerone phosphate. D-Fructose 1-phosphate <=> Glycerone phosphate + D-Glyceraldehyde (R02568, EC 4.1.2.13). Catalysed by fructose-bisphosphate aldolase, class II: fba.
- D-Fructose <=> D-Fructose 1-phosphate. Protein N(pi)-phospho-L-histidine + D-Fructose <=> Protein histidine + D-Fructose 1-phosphate (R03232, EC 2.7.1.202). Catalysed by fructose PTS system EIIA component: QEJ31_03340.
- CTP <=> CMP. CTP + H2O <=> CMP + Diphosphate (R00515, EC 3.6.1.9, 3.6.1.-). Catalysed by nucleoside triphosphate diphosphatase: QEJ31_11900; nucleoside triphosphate pyrophosphatase: QEJ31_00065.
- CMP <=> Cytidine. CMP + H2O <=> Cytidine + Orthophosphate (R00511, EC 3.1.3.5). Catalysed by 5'/3'-nucleotidase: surE.
- Uracil <=> Pseudouridine 5'-phosphate. Uracil + D-Ribose 5-phosphate <=> Pseudouridine 5'-phosphate + H2O (R01055, EC 4.2.1.70). Catalysed by pseudouridylate synthase: QEJ31_09440.
- CMP <=> Cytidine. ATP + Cytidine <=> ADP + CMP (R00513, EC 2.7.1.48). Catalysed by uridine kinase: udk (QEJ31_02055), udk (QEJ31_05220).
- CMP <=> Cytidine. UTP + Cytidine <=> UDP + CMP (R00516). Catalysed by uridine kinase: udk.
- CMP <=> Cytidine. GTP + Cytidine <=> GDP + CMP (R00517, EC 2.7.1.48). Catalysed by uridine kinase: udk.
- CMP <=> Cytidine. dATP + Cytidine <=> dADP + CMP (R01548). Catalysed by uridine kinase: udk.
- CMP <=> Cytidine. dGTP + Cytidine <=> dGDP + CMP (R02091). Catalysed by uridine kinase: udk.
- CMP <=> Cytidine. dCTP + Cytidine <=> dCDP + CMP (R02371). Catalysed by uridine kinase: udk.
- CMP <=> Cytidine. dUTP + Cytidine <=> dUDP + CMP (R02372). Catalysed by uridine kinase: udk.
- CDP <=> CMP. ATP + CMP <=> ADP + CDP (R00512, EC 2.7.4.25). Catalysed by CMP/dCMP kinase: cmk (QEJ31_07315), QEJ31_12095.
- dUDP <=> dUMP. ATP + dUMP <=> ADP + dUDP (R02098, EC 2.7.4.9). Catalysed by dTMP kinase: tmk, QEJ31_03175.
- dUMP <=> dCMP. dCMP + H2O <=> dUMP + Ammonia (R01663, EC 3.5.4.12). Catalysed by dCMP deaminase: QEJ31_06450.
- L-Lysine <=> (3S)-3,6-Diaminohexanoate (R00461, EC 5.4.3.2). Catalysed by lysine 2,3-aminomutase: QEJ31_06040, QEJ31_12595.
- L-Serine <=> 5,10-Methylenetetrahydromethanopterin. L-Serine + 5,6,7,8-Tetrahydromethanopterin <=> 5,10-Methylenetetrahydromethanopterin + Glycine + H2O (R09099, EC 2.1.2.1). Catalysed by glycine hydroxymethyltransferase: glyA.
- Chitin <=> N-Acetyl-D-glucosamine. Chitin + H2O <=> N-Acetyl-D-glucosamine + Chitin (R01206, EC 3.2.1.14). Catalysed by chitinase: QEJ31_11955, QEJ31_13405.
- N-Acetyl-D-glucosamine <=> N-Acetyl-alpha-D-glucosamine 1-phosphate. N-Acetyl-D-glucosamine + ATP <=> N-Acetyl-alpha-D-glucosamine 1-phosphate + ADP (R08968, EC 2.7.1.162, 2.7.1.-). Catalysed by N-acetylmuramate 1-kinase: QEJ31_07600.
- Chitin <=> Chitobiose. Chitin + H2O <=> Chitobiose + Chitin (R02334, EC 3.2.1.14). Catalysed by chitinase: QEJ31_11955, QEJ31_13405.
- Chitobiose <=> N-Acetyl-D-glucosamine. Chitobiose + H2O <=> 2 N-Acetyl-D-glucosamine (R00022, EC 3.2.1.52). Catalysed by beta-N-acetylhexosaminidase: QEJ31_15650.
- Uroporphyrinogen I <=> Coproporphyrinogen I. Uroporphyrinogen I <=> Coproporphyrinogen I + 4 CO2 (R04972, EC 4.1.1.37). Catalysed by uroporphyrinogen decarboxylase: hemE.
- Heme <=> Heme O. Heme + H2O + trans,trans-Farnesyl diphosphate <=> Heme O + Diphosphate (R07411, EC 2.5.1.141). Catalysed by heme o synthase: cyoE (QEJ31_06880).
- Heme O <=> Heme A. Heme O + H2O + 2 Acceptor <=> Heme A + 2 Reduced acceptor (R07412, EC 1.17.99.9). Catalysed by heme a synthase: QEJ31_07925.
- Hydroxyproline <=> L-1-Pyrroline-3-hydroxy-5-carboxylate. Hydroxyproline + NAD+ <=> L-1-Pyrroline-3-hydroxy-5-carboxylate + NADH + H+ (R03291, EC 1.5.1.2). Catalysed by pyrroline-5-carboxylate reductase: proC.
- Hydroxyproline <=> L-1-Pyrroline-3-hydroxy-5-carboxylate. Hydroxyproline + NADP+ <=> L-1-Pyrroline-3-hydroxy-5-carboxylate + NADPH + H+ (R03293, EC 1.5.1.2). Catalysed by pyrroline-5-carboxylate reductase: proC.
- alpha-D-Ribose 1-phosphate <=> D-Ribose 5-phosphate (R01057, EC 5.4.2.2). Catalysed by phosphoglucomutase: QEJ31_11195.
- UMP <=> UTP. UTP + H2O <=> UMP + Diphosphate (R00662, EC 3.6.1.9, 3.6.1.-). Catalysed by nucleoside triphosphate diphosphatase: QEJ31_11900; nucleoside triphosphate pyrophosphatase: QEJ31_00065.
- UMP <=> Uridine. UMP + H2O <=> Uridine + Orthophosphate (R00963, EC 3.1.3.5). Catalysed by 5'/3'-nucleotidase: surE.
- UMP <=> Uracil. UMP + Diphosphate <=> Uracil + 5-Phospho-alpha-D-ribose 1-diphosphate (R00966, EC 2.4.2.9). Catalysed by uracil phosphoribosyltransferase: upp (QEJ31_02050).
- UMP <=> Uridine. UTP + Uridine <=> UDP + UMP (R00967). Catalysed by uridine kinase: udk.
- UMP <=> Uridine. GTP + Uridine <=> GDP + UMP (R00968, EC 2.7.1.48). Catalysed by uridine kinase: udk.
- UMP <=> Uridine. ITP + Uridine <=> IDP + UMP (R00970). Catalysed by uridine kinase: udk.
- UMP <=> Uridine. dGTP + Uridine <=> dGDP + UMP (R01880). Catalysed by uridine kinase: udk.
- UMP <=> Uridine. dTTP + Uridine <=> dTDP + UMP (R02097). Catalysed by uridine kinase: udk.
- UMP <=> Uridine. dCTP + Uridine <=> dCDP + UMP (R02327). Catalysed by uridine kinase: udk.
- UMP <=> Uridine. dUTP + Uridine <=> dUDP + UMP (R02332). Catalysed by uridine kinase: udk.
